# Metabolic pathways - Paenibacillus pabuli (part 7 of 8)
KEGG pathway ppab01100
Organism: Paenibacillus pabuli (Prokaryotes > Bacteria > Bacilli > Paenibacillus)
Projected from a reference pathway through KEGG orthologs, so not all of it need apply to this organism.

Further reactions
Cellodextrin <=> Cellobiose. Cellodextrin + (n-2) H2O <=> (n-2) D-Glucose + Cellobiose (R02887, EC 3.2.1.21). Catalysed by beta-glucosidase: KET34_01085, KET34_01145, KET34_04835, bglX, KET34_12095, KET34_18920, KET34_19330, KET34_19395, KET34_19580, KET34_28570, KET34_32000; beta-glucosidase: KET34_29855.
Cellodextrin <=> Cellobiose (R11308, EC 3.2.1.4, 3.2.1.91). Catalysed by endoglucanase: KET34_06470, KET34_14940, KET34_33345; cellulose 1,4-beta-cellobiosidase: KET34_05655.
beta-D-Glucoside <=> D-Glucose. beta-D-Glucoside + H2O <=> D-Glucose + ROH (R03527, EC 3.2.1.21). Catalysed by beta-glucosidase: KET34_01085, KET34_01145, KET34_04835, bglX, KET34_12095, KET34_18920, KET34_19330, KET34_19395, KET34_19580, KET34_28570, KET34_32000; beta-glucosidase: KET34_29855.
D-Glucuronolactone <=> D-Glucarate. D-Glucuronolactone + NAD+ + 2 H2O <=> D-Glucarate + NADH + H+ (R02957, EC 1.2.1.3). Catalysed by aldehyde dehydrogenase (NAD+): KET34_17215.
2,5-Dioxopentanoate <=> 2-Oxoglutarate. 2,5-Dioxopentanoate + NAD+ + H2O <=> 2-Oxoglutarate + NADH + H+ (R11768, EC 1.2.1.-). Catalysed by alpha-ketoglutaric semialdehyde dehydrogenase: KET34_05450, KET34_19020.
L-Xylulose <=> L-Xylulose 1-phosphate. ATP + L-Xylulose <=> ADP + L-Xylulose 1-phosphate (R01902, EC 2.7.1.5). Catalysed by rhamnulokinase: KET34_13910, KET34_17045.
L-Xylulose 1-phosphate <=> Glycolaldehyde. L-Xylulose 1-phosphate <=> Glycerone phosphate + Glycolaldehyde (R01785, EC 4.1.2.19). Catalysed by rhamnulose-1-phosphate aldolase: rhaD (KET34_07270).
L-Arabinose <=> L-Ribulose (R01761, EC 5.3.1.4). Catalysed by L-arabinose isomerase: araA (KET34_33790).
O-Succinyl-L-homoserine <=> 2-Oxobutanoate. O-Succinyl-L-homoserine + H2O <=> 2-Oxobutanoate + Succinate + Ammonia (R00999, EC 2.5.1.48). Catalysed by cystathionine gamma-synthase: KET34_09675.
O-Succinyl-L-homoserine <=> L-Homocysteine. O-Succinyl-L-homoserine + Hydrogen sulfide <=> L-Homocysteine + Succinate (R01288, EC 2.5.1.48). Catalysed by cystathionine gamma-synthase: KET34_09675.
Adenosyl cobyrinate hexaamide <=> Adenosyl cobinamide. Adenosyl cobyrinate hexaamide + (R)-1-Aminopropan-2-ol <=> Adenosyl cobinamide + H2O (R05226, EC 3.5.1.90). Catalysed by adenosylcobinamide hydrolase: KET34_07825.
Indole-3-acetaldehyde <=> Indole-3-acetate. Indole-3-acetaldehyde + NAD+ + H2O <=> Indole-3-acetate + NADH + H+ (R02678, EC 1.2.1.3). Catalysed by aldehyde dehydrogenase (NAD+): KET34_17215.
(Indol-3-yl)acetamide <=> Indole-3-acetate. (Indol-3-yl)acetamide + H2O <=> Indole-3-acetate + Ammonia (R03096, EC 3.5.1.4). Catalysed by amidase: KET34_03855, KET34_13590, KET34_16705, KET34_17960.
Anthranilate <=> 3-Hydroxyanthranilate. Anthranilate + FADH2 + Oxygen <=> 3-Hydroxyanthranilate + FAD + H2O (R09517, EC 1.14.14.8). Catalysed by anthranilate 3-monooxygenase (FAD) / 4-hydroxyphenylacetate 3-monooxygenase: KET34_14640; FAD reductase [NAD(P)H]: KET34_16295.
3-Hydroxyanthranilate <=> Cinnavalininate. 2 3-Hydroxyanthranilate + 4 Oxygen <=> Cinnavalininate + 2 Superoxide + 2 Hydrogen peroxide + 2 H+ (R02670, EC 1.11.1.6). Catalysed by catalase: KET34_18470, KET34_23215, KET34_31945.
Nicotinate D-ribonucleotide <=> Nicotinate. Nicotinate D-ribonucleotide + Diphosphate + ADP + Orthophosphate <=> Nicotinate + 5-Phospho-alpha-D-ribose 1-diphosphate + ATP + H2O + H+ (R01724, EC 6.3.4.21). Catalysed by nicotinate phosphoribosyltransferase: KET34_13050.
Nicotinate D-ribonucleotide <=> Nicotinate D-ribonucleoside. Nicotinate D-ribonucleotide + H2O <=> Nicotinate D-ribonucleoside + Orthophosphate (R03346, EC 3.1.3.5). Catalysed by 5'-nucleotidase: KET34_33880; 5'-nucleotidase / UDP-sugar diphosphatase: KET34_06730.
Nicotinate D-ribonucleoside <=> Nicotinate. Nicotinate D-ribonucleoside + Orthophosphate <=> Nicotinate + alpha-D-Ribose 1-phosphate + H+ (R02295, EC 2.4.2.1). Catalysed by purine-nucleoside phosphorylase: KET34_22700, KET34_26760; purine-nucleoside phosphorylase: deoD.
NAD+ <=> NADP+. ATP + NAD+ <=> ADP + NADP+ (R00104, EC 2.7.1.23). Catalysed by NAD+ kinase: KET34_28920.
NAD+ <=> Nicotinamide. NAD+ + Histone N6-acetyl-L-lysine + H2O <=> Nicotinamide + Histone-L-lysine + O-Acetyl-ADP-ribose + H+ (R10633, EC 2.3.1.286). Catalysed by NAD-dependent protein deacetylase/lipoamidase: KET34_27245.
NAD+ <=> Nicotinamide. NAD+ + Protein N6-acetyl-L-lysine + H2O <=> Nicotinamide + Protein lysine + O-Acetyl-ADP-ribose + H+ (R10634, EC 2.3.1.286). Catalysed by NAD-dependent protein deacetylase/lipoamidase: KET34_27245.
dGDP <=> dGTP. dGTP + Pyruvate <=> dGDP + Phosphoenolpyruvate (R01858, EC 2.7.1.40). Catalysed by pyruvate kinase: pyk.
dGDP <=> dGMP. ATP + dGMP <=> ADP + dGDP (R02090, EC 2.7.4.8). Catalysed by guanylate kinase: gmk.
dCDP <=> dCMP. ATP + dCMP <=> ADP + dCDP (R01665, EC 2.7.4.25). Catalysed by CMP/dCMP kinase: KET34_22280.
4-Methyl-2-oxopentanoate <=> L-Leucine. L-Leucine + H2O + NAD+ <=> 4-Methyl-2-oxopentanoate + Ammonia + NADH + H+ (R01088, EC 1.4.1.9). Catalysed by leucine dehydrogenase: KET34_01975, KET34_32805.
Links Enzyme N6-(lipoyl)lysine + 4-Methyl-2-oxopentanoate and [Dihydrolipoyllysine-residue (2-methylpropanoyl)transferase] S-(3-methylbutanoyl)dihydrolipoyllysine. 4-Methyl-2-oxopentanoate + Enzyme N6-(lipoyl)lysine <=> [Dihydrolipoyllysine-residue (2-methylpropanoyl)transferase] S-(3-methylbutanoyl)dihydrolipoyllysine + CO2 (R01702, EC 1.2.4.4). Catalysed by 2-oxoisovalerate dehydrogenase E1 component subunit alpha: KET34_22765; 2-oxoisovalerate dehydrogenase E1 component subunit beta: KET34_22760.
1,4-beta-D-Mannan <=> D-Mannose. 1,4-beta-D-Mannan + (n-1) H2O <=> n D-Mannose (R01332, EC 3.2.1.78). Catalysed by mannan endo-1,4-beta-mannosidase: KET34_09120, KET34_14895, KET34_20410.
L-Alanine <=> Pyruvate. L-Alanine + NAD+ + H2O <=> Pyruvate + Ammonia + NADH + H+ (R00396, EC 1.4.1.1). Catalysed by alanine dehydrogenase: ald (KET34_06315).
L-Alanine <=> D-Alanine (R00401, EC 5.1.1.1). Catalysed by alanine racemase: alr (KET34_07385), alr (KET34_16090).
2,3-Dihydroxytoluene <=> 2-Hydroxy-6-keto-2,4-heptadienoate. 2,3-Dihydroxytoluene + Oxygen <=> 2-Hydroxy-6-keto-2,4-heptadienoate (R04089, EC 1.13.11.2). Catalysed by catechol 2,3-dioxygenase: KET34_07130.
Formate <=> Oxalate. Oxalate <=> Formate + CO2 (R00522, EC 4.1.1.2). Catalysed by oxalate decarboxylase: KET34_05025, KET34_11190.
N(omega)-Hydroxyarginine <=> Nitric oxide. 2 N(omega)-Hydroxyarginine + Reduced flavodoxin + 2 Oxygen <=> 2 L-Citrulline + 2 Nitric oxide + Oxidized flavodoxin + 2 H2O (R11713, EC 1.14.14.47). Catalysed by nitric-oxide synthase, bacterial: KET34_32110.
4-Guanidinobutanamide <=> 4-Guanidinobutanoate. 4-Guanidinobutanamide + H2O <=> 4-Guanidinobutanoate + Ammonia (R03180, EC 3.5.1.4). Catalysed by amidase: KET34_03855, KET34_13590, KET34_16705, KET34_17960.
4-Guanidinobutanoate <=> 4-Aminobutanoate. 4-Guanidinobutanoate + H2O <=> 4-Aminobutanoate + Urea (R01990, EC 3.5.3.7). Catalysed by guanidinobutyrase: KET34_02775.
L-Arginine <=> D-Arginine (R00567, EC 5.1.1.10). Catalysed by amino-acid racemase: KET34_04725.
L-Arginine <=> N(omega)-Hydroxyarginine. 2 L-Arginine + 2 Reduced flavodoxin + 2 Oxygen <=> 2 N(omega)-Hydroxyarginine + 2 Oxidized flavodoxin + 2 H2O (R11712, EC 1.14.14.47). Catalysed by nitric-oxide synthase, bacterial: KET34_32110.
L-Citrulline <=> L-Arginine. 2 L-Arginine + 3 Reduced flavodoxin + 4 Oxygen <=> 2 L-Citrulline + 2 Nitric oxide + 3 Oxidized flavodoxin + 4 H2O (R11711, EC 1.14.14.47). Catalysed by nitric-oxide synthase, bacterial: KET34_32110.
Indole <=> L-Tryptophan. L-Serine + Indole <=> L-Tryptophan + H2O (R00674, EC 4.2.1.20). Catalysed by tryptophan synthase alpha chain: KET34_22105; tryptophan synthase beta chain: trpB.
Pyridoxal phosphate <=> Pyridoxamine phosphate. Pyridoxamine phosphate + H2O + Oxygen <=> Pyridoxal phosphate + Ammonia + Hydrogen peroxide (R00277, EC 1.4.3.5). Catalysed by pyridoxamine 5'-phosphate oxidase: KET34_08670.
Pyridoxamine phosphate <=> Pyridoxamine. ATP + Pyridoxamine <=> ADP + Pyridoxamine phosphate (R02493, EC 2.7.1.35). Catalysed by pyridoxine kinase: thiD.
D-Gluconic acid <=> 6-Phospho-D-gluconate. ATP + D-Gluconic acid <=> ADP + 6-Phospho-D-gluconate (R01737, EC 2.7.1.12). Catalysed by gluconokinase: gntK (KET34_32415), gntK (KET34_34305).
2-Dehydro-3-deoxy-D-gluconate <=> (4S)-4,6-Dihydroxy-2,5-dioxohexanoate. 2-Dehydro-3-deoxy-D-gluconate + NAD+ <=> (4S)-4,6-Dihydroxy-2,5-dioxohexanoate + NADH + H+ (R01542, EC 1.1.1.127). Catalysed by 2-dehydro-3-deoxy-D-gluconate 5-dehydrogenase: kduD (KET34_29705).
O-Phospho-L-serine <=> L-Cysteine. O-Phospho-L-serine + Hydrogen sulfide <=> L-Cysteine + Orthophosphate (R07274, EC 2.5.1.47). Catalysed by cysteine synthase: cysK.
Thymine <=> Thymidine. Thymidine + Orthophosphate <=> Thymine + 2-Deoxy-D-ribose 1-phosphate (R01570, EC 2.4.2.2). Catalysed by pyrimidine-nucleoside phosphorylase: KET34_17135; purine/pyrimidine-nucleoside phosphorylase: KET34_07690.
Thymidine <=> dTMP. ATP + Thymidine <=> ADP + dTMP (R01567, EC 2.7.1.21). Catalysed by thymidine kinase: KET34_22790.
dTTP <=> dTMP. dTTP + H2O <=> dTMP + Diphosphate (R11323, EC 3.6.1.-). Catalysed by nucleoside triphosphate pyrophosphatase: maf.
Thymidine <=> dTMP. dTMP + H2O <=> Thymidine + Orthophosphate (R01569, EC 3.1.3.5, 3.1.3.-). Catalysed by 5'-nucleotidase: KET34_33880; pyrimidine 5'-nucleotidase: KET34_08785; 5'-nucleotidase / UDP-sugar diphosphatase: KET34_06730.
7,8-Diaminononanoate <=> 8-Amino-7-(carboxyamino)nonanoate. 7,8-Diaminononanoate + CO2 <=> 8-Amino-7-(carboxyamino)nonanoate (R12933, EC 6.3.3.3). Catalysed by dethiobiotin synthetase: bioD.
Biotin <=> Biotinyl-5'-AMP. ATP + Biotin <=> Diphosphate + Biotinyl-5'-AMP (R01074, EC 6.3.4.15). Catalysed by BirA family transcriptional regulator, biotin operon repressor / biotin---[acetyl-CoA-carboxylase] ligase: KET34_21990.
Biotinyl-5'-AMP <=> Holo-[carboxylase]. Biotinyl-5'-AMP + Apo-[carboxylase] <=> AMP + Holo-[carboxylase] (R05145, EC 6.3.4.15). Catalysed by BirA family transcriptional regulator, biotin operon repressor / biotin---[acetyl-CoA-carboxylase] ligase: KET34_21990.
Allantoate <=> (S)-Ureidoglycine. Allantoate + H2O <=> (S)-Ureidoglycine + Ammonia + CO2 (R02423, EC 3.5.3.9). Catalysed by allantoate deiminase: KET34_16920, KET34_31610.
Urea <=> HCO3-. Urea + 2 H2O <=> HCO3- + 2 Ammonia (R13420, EC 3.5.1.5). Catalysed by urease subunit alpha: ureC (KET34_07495); urease subunit beta: KET34_07500; urease subunit gamma: KET34_07505.
HCO3- <=> CO2. HCO3- + H+ <=> CO2 + H2O (R10092, EC 4.2.1.1). Catalysed by carbonic anhydrase: KET34_21260.
(S)-Ureidoglycine <=> Glycine. (S)-Ureidoglycine + Glyoxylate <=> Glycine + Oxalureate (R10908, EC 2.6.1.112). Catalysed by (S)-ureidoglycine---glyoxylate transaminase: KET34_16925.
Starch <=> Dextrin. Starch <=> Dextrin + Maltose (R02112, EC 3.2.1.1, 3.2.1.133). Catalysed by alpha-amylase: KET34_32300; cyclomaltodextrinase / maltogenic alpha-amylase / neopullulanase: KET34_02480, KET34_05085, KET34_20815.
Starch <=> Cyclomaltodextrin (R11260, EC 2.4.1.19). Catalysed by cyclomaltodextrin glucanotransferase: KET34_05065.
Cyclomaltodextrin <=> Maltodextrin. Cyclomaltodextrin + H2O <=> Maltodextrin (R03122, EC 3.2.1.54). Catalysed by cyclomaltodextrinase / maltogenic alpha-amylase / neopullulanase: KET34_02480, KET34_05085, KET34_20815.
Maltodextrin <=> Maltose. Maltodextrin + H2O <=> Maltose (R11262, EC 3.2.1.1, 3.2.1.133). Catalysed by alpha-amylase: KET34_32300; cyclomaltodextrinase / maltogenic alpha-amylase / neopullulanase: KET34_02480, KET34_05085, KET34_20815.
S-Adenosyl-L-homocysteine <=> S-Inosyl-L-homocysteine. S-Adenosyl-L-homocysteine + H2O <=> S-Inosyl-L-homocysteine + Ammonia (R00193, EC 3.5.4.28). Catalysed by 5-methylthioadenosine/S-adenosylhomocysteine deaminase: KET34_14525, KET34_16725, KET34_21955.
4a-Hydroxytetrahydrobiopterin <=> Dihydrobiopterin. 4a-Hydroxytetrahydrobiopterin <=> Dihydrobiopterin + H2O (R04734, EC 4.2.1.96). Catalysed by 4a-hydroxytetrahydrobiopterin dehydratase: KET34_00500.
Tetrahydrobiopterin <=> 7,8-Dihydrobiopterin. Tetrahydrobiopterin + NADP+ <=> 7,8-Dihydrobiopterin + NADPH + H+ (R11765, EC 1.5.1.3). Catalysed by dihydrofolate reductase: KET34_20895.
Naringenin 7-O-beta-D-glucoside <=> Naringin. Naringin + H2O <=> Naringenin 7-O-beta-D-glucoside + beta-L-Rhamnose (R13064, EC 3.2.1.40). Catalysed by alpha-L-rhamnosidase: KET34_19385, KET34_21440.
Naringenin <=> Naringenin 7-O-beta-D-glucoside. Naringenin 7-O-beta-D-glucoside + H2O <=> Naringenin + beta-D-Glucose (R13081, EC 3.2.1.21). Catalysed by beta-glucosidase: KET34_01085, KET34_01145, KET34_04835, bglX, KET34_12095, KET34_18920, KET34_19330, KET34_19395, KET34_19580, KET34_28570, KET34_32000; beta-glucosidase: KET34_29855.
(S)-4-Hydroxymandelonitrile <=> Dhurrin. Dhurrin + H2O <=> (S)-4-Hydroxymandelonitrile + beta-D-Glucose (R10035, EC 3.2.1.21). Catalysed by beta-glucosidase: KET34_01085, KET34_01145, KET34_04835, bglX, KET34_12095, KET34_18920, KET34_19330, KET34_19395, KET34_19580, KET34_28570, KET34_32000; beta-glucosidase: KET34_29855.
N-Acylsphingosine <=> Glucosylceramide. Glucosylceramide + H2O <=> D-Glucose + N-Acylsphingosine (R01498, EC 3.2.1.45). Catalysed by glucosylceramidase: KET34_04840, KET34_15400, KET34_15855, KET34_33555.
Reduced FMN <=> FMN. Reduced FMN + NADP+ <=> FMN + NADPH + H+ (R05706, EC 1.5.1.38). Catalysed by FMN reductase: ssuE; FMN reductase (NADPH): nfsA (KET34_02295).
Reduced FMN <=> Prenylated FMNH2. Dimethylallyl phosphate + Reduced FMN <=> Prenylated FMNH2 + Orthophosphate (R11225, EC 2.5.1.129). Catalysed by flavin prenyltransferase: KET34_22165.
S-(Hydroxymethyl)glutathione <=> S-Formylglutathione. S-(Hydroxymethyl)glutathione + NAD+ <=> S-Formylglutathione + NADH + H+ (R06983, EC 1.1.1.284). Catalysed by S-(hydroxymethyl)glutathione dehydrogenase / alcohol dehydrogenase: KET34_18525.
D-Galacturonate <=> D-Galactaro-1,5-lactone. D-Galacturonate + NAD+ <=> D-Galactaro-1,5-lactone + NADH + H+ (R10841, EC 1.1.1.203). Catalysed by uronate dehydrogenase: KET34_01880.
Molybdoenzyme molybdenum cofactor <=> Cytidylyl molybdenum cofactor. Molybdoenzyme molybdenum cofactor + CTP <=> Cytidylyl molybdenum cofactor + Diphosphate (R11582, EC 2.7.7.76). Catalysed by molybdenum cofactor cytidylyltransferase: KET34_16945.
5-Oxoproline <=> L-Glutamate. ATP + 5-Oxoproline + 2 H2O <=> ADP + Orthophosphate + L-Glutamate (R00251, EC 3.5.2.9). Catalysed by 5-oxoprolinase (ATP-hydrolysing) subunit A: KET34_02390.
Propanoate <=> Propanoyl-CoA. ATP + Propanoate + CoA <=> AMP + Diphosphate + Propanoyl-CoA (R00925, EC 6.2.1.1). Catalysed by acetyl-CoA synthetase: KET34_14680, acsA.
Propanoate <=> Propanoyl phosphate. ATP + Propanoate <=> ADP + Propanoyl phosphate (R01353, EC 2.7.2.1). Catalysed by acetate kinase: KET34_21930.
D-Tagatose 6-phosphate <=> D-Tagatose 1,6-bisphosphate. D-Tagatose 6-phosphate + ATP <=> D-Tagatose 1,6-bisphosphate + ADP (R03236, EC 2.7.1.11, 2.7.1.144). Catalysed by 6-phosphofructokinase 1: pfkA; tagatose 6-phosphate kinase: KET34_16505.
D-Tagatose 1,6-bisphosphate <=> D-Glyceraldehyde 3-phosphate. D-Tagatose 1,6-bisphosphate <=> Glycerone phosphate + D-Glyceraldehyde 3-phosphate (R01069, EC 4.1.2.40). Catalysed by tagatose 1,6-diphosphate aldolase GatY/KbaY: fba (KET34_16500).
D-Tagatose 6-phosphate <=> D-Tagatose 1,6-bisphosphate. CTP + D-Tagatose 6-phosphate <=> CDP + D-Tagatose 1,6-bisphosphate (R03237, EC 2.7.1.11). Catalysed by 6-phosphofructokinase 1: pfkA.
D-Tagatose 6-phosphate <=> D-Tagatose 1,6-bisphosphate. UTP + D-Tagatose 6-phosphate <=> UDP + D-Tagatose 1,6-bisphosphate (R03238, EC 2.7.1.11). Catalysed by 6-phosphofructokinase 1: pfkA.
D-Tagatose 6-phosphate <=> D-Tagatose 1,6-bisphosphate. ITP + D-Tagatose 6-phosphate <=> IDP + D-Tagatose 1,6-bisphosphate (R03239, EC 2.7.1.11). Catalysed by 6-phosphofructokinase 1: pfkA.
myo-Inositol 4-phosphate <=> myo-Inositol. myo-Inositol 4-phosphate + H2O <=> myo-Inositol + Orthophosphate (R01186, EC 3.1.3.25). Catalysed by myo-inositol-1(or 4)-monophosphatase: KET34_03645, KET34_08830, KET34_18890.
Glycerone <=> Glycerol. Glycerol + NAD+ <=> Glycerone + NADH + H+ (R01034, EC 1.1.1.6). Catalysed by glycerol dehydrogenase: KET34_04900.
4-Aminobutyraldehyde <=> 4-Aminobutanoate. 4-Aminobutyraldehyde + NADP+ + H2O <=> 4-Aminobutanoate + NADPH + H+ (R01986, EC 1.2.1.3). Catalysed by aldehyde dehydrogenase (NAD+): KET34_17215.
4-Aminobutyraldehyde <=> 4-Aminobutanoate. 4-Aminobutyraldehyde + NAD+ + H2O <=> 4-Aminobutanoate + NADH + H+ (R02549, EC 1.2.1.3). Catalysed by aldehyde dehydrogenase (NAD+): KET34_17215.
Putrescine <=> N-Acetylputrescine. Acetyl-CoA + Putrescine <=> CoA + N-Acetylputrescine (R01154, EC 2.3.1.57). Catalysed by diamine N-acetyltransferase: KET34_13530, KET34_13560, KET34_26855.
Carboxyspermidine <=> Spermidine. Carboxyspermidine <=> Spermidine + CO2 (R09081, EC 4.1.1.96). Catalysed by carboxynorspermidine decarboxylase: nspC.
Agmatine <=> N1-[(S)-3-amino-3-carboxypropyl]agmatine. N1-[(S)-3-amino-3-carboxypropyl]agmatine + NADP+ + H2O <=> Agmatine + L-Aspartate 4-semialdehyde + NADPH + H+ (R13291, EC 1.5.1.55). Catalysed by carboxyaminopropylagmatine dehydrogenase: KET34_20605.
N1-[(S)-3-amino-3-carboxypropyl]agmatine <=> N1-(3-Aminopropyl)agmatine. N1-[(S)-3-amino-3-carboxypropyl]agmatine <=> N1-(3-Aminopropyl)agmatine + CO2 (R13284, EC 4.1.1.127). Catalysed by carboxyaminopropylagmatine decarboxylase: nspC.
3,4-Dihydroxymandelaldehyde <=> 3,4-Dihydroxyphenylethyleneglycol. 3,4-Dihydroxyphenylethyleneglycol + NAD+ <=> 3,4-Dihydroxymandelaldehyde + NADH + H+ (R04880, EC 1.1.1.1). Catalysed by S-(hydroxymethyl)glutathione dehydrogenase / alcohol dehydrogenase: KET34_18525; acetaldehyde dehydrogenase / alcohol dehydrogenase: adhE.
Creatinine <=> Creatine. Creatinine + H2O <=> Creatine (R01884, EC 3.5.2.10). Catalysed by creatinine amidohydrolase: KET34_17955.
Creatinine <=> N-Methylhydantoin. Creatinine + H2O <=> N-Methylhydantoin + Ammonia (R02922, EC 3.5.4.21). Catalysed by cytosine/creatinine deaminase: KET34_17925, KET34_20090.
N-Methylhydantoin <=> N-Carbamoylsarcosine. ATP + N-Methylhydantoin + 2 H2O <=> ADP + Orthophosphate + N-Carbamoylsarcosine (R03187, EC 3.5.2.14). Catalysed by N-methylhydantoinase A: KET34_17060; N-methylhydantoinase B: KET34_17065.
L-Glutamate 5-semialdehyde <=> L-Glutamate. L-Glutamate 5-semialdehyde + NAD+ + H2O <=> L-Glutamate + NADH + H+ (R00245, EC 1.2.1.88). Catalysed by 1-pyrroline-5-carboxylate dehydrogenase: pruA.
3'-Phosphoadenylyl sulfate <=> Adenylyl sulfate. 3'-Phosphoadenylyl sulfate + H2O <=> Adenylyl sulfate + Orthophosphate (R00508, EC 3.1.3.7). Catalysed by bifunctional oligoribonuclease and PAP phosphatase NrnA: KET34_12855.
D-Galactose <=> D-Tagatose (R13545, EC 5.3.1.4). Catalysed by L-arabinose isomerase: araA.
Arabinan <=> L-Arabinose. Arabinan + H2O <=> Arabinan + L-Arabinose (R01762, EC 3.2.1.55). Catalysed by alpha-L-arabinofuranosidase: KET34_00560, KET34_06490, KET34_16015, KET34_20150.
Lactose <=> alpha-D-Glucose + D-Galactose. Lactose + H2O <=> alpha-D-Glucose + D-Galactose (R01678, EC 3.2.1.23). Catalysed by beta-galactosidase: KET34_05095, KET34_12330.
Raffinose <=> Sucrose. Raffinose + H2O <=> D-Galactose + Sucrose (R01103, EC 3.2.1.22). Catalysed by alpha-galactosidase: KET34_01265, melA (KET34_16530); alpha-galactosidase: KET34_04295, KET34_07400, KET34_11795, KET34_11815.
Raffinose <=> Melibiose. Raffinose + H2O <=> Melibiose + D-Fructose (R02410, EC 3.2.1.26). Catalysed by beta-fructofuranosidase: KET34_05860, KET34_05880, KET34_05910, KET34_14925, KET34_30060.
Melibiose <=> D-Glucose. Melibiose + H2O <=> D-Galactose + D-Glucose (R01101, EC 3.2.1.22). Catalysed by alpha-galactosidase: KET34_01265, melA; alpha-galactosidase: KET34_04295, KET34_07400, KET34_11795, KET34_11815.
Stachyose <=> D-Gal alpha 1->6D-Gal alpha 1->6D-Glucose. Stachyose + H2O <=> D-Gal alpha 1->6D-Gal alpha 1->6D-Glucose + D-Fructose (R03635, EC 3.2.1.26). Catalysed by beta-fructofuranosidase: KET34_05860, KET34_05880, KET34_05910, KET34_14925, KET34_30060.
D-Gal alpha 1->6D-Gal alpha 1->6D-Glucose <=> D-Galactose. D-Gal alpha 1->6D-Gal alpha 1->6D-Glucose + H2O <=> D-Galactose + Melibiose (R05549, EC 3.2.1.22). Catalysed by alpha-galactosidase: KET34_01265, melA; alpha-galactosidase: KET34_04295, KET34_07400, KET34_11795, KET34_11815.
Raffinose <=> Stachyose. Stachyose + H2O <=> Raffinose + D-Galactose (R03634, EC 3.2.1.22). Catalysed by alpha-galactosidase: KET34_01265, melA; alpha-galactosidase: KET34_04295, KET34_07400, KET34_11795, KET34_11815.
sn-Glycerol 3-phosphate <=> Glycerone phosphate. sn-Glycerol 3-phosphate + NAD+ <=> Glycerone phosphate + NADH + H+ (R00842, EC 1.1.1.94). Catalysed by glycerol-3-phosphate dehydrogenase (NAD(P)+): KET34_22255.
sn-Glycerol 3-phosphate <=> Glycerone phosphate. sn-Glycerol 3-phosphate + NADP+ <=> Glycerone phosphate + NADPH + H+ (R00844, EC 1.1.1.94). Catalysed by glycerol-3-phosphate dehydrogenase (NAD(P)+): KET34_22255.
sn-Glycerol 3-phosphate <=> Glycerol. ATP + Glycerol <=> ADP + sn-Glycerol 3-phosphate (R00847, EC 2.7.1.30). Catalysed by glycerol kinase: glpK (KET34_32385).
sn-Glycerol 3-phosphate <=> Glycerone phosphate. sn-Glycerol 3-phosphate + FAD <=> Glycerone phosphate + FADH2 (R00848, EC 1.1.5.3). Catalysed by glycerol-3-phosphate dehydrogenase: KET34_32380.
sn-Glycerol 3-phosphate <=> 1-Acyl-sn-glycerol 3-phosphate. Acyl phosphate + sn-Glycerol 3-phosphate <=> 1-Acyl-sn-glycerol 3-phosphate + Orthophosphate (R12241, EC 2.3.1.275). Catalysed by acyl phosphate:glycerol-3-phosphate acyltransferase: plsY (KET34_22260).
1,2-Diacyl-sn-glycerol <=> Phosphatidate. ATP + 1,2-Diacyl-sn-glycerol <=> ADP + Phosphatidate (R02240, EC 2.7.1.107). Catalysed by diacylglycerol kinase (ATP): KET34_04125.
1,2-Diacyl-sn-glycerol <=> 3-D-Glucosyl-1,2-diacylglycerol. UDP-glucose + 1,2-Diacyl-sn-glycerol <=> UDP + 3-D-Glucosyl-1,2-diacylglycerol (R02689, EC 2.4.1.315). Catalysed by processive 1,2-diacylglycerol beta-glucosyltransferase: KET34_06950, KET34_09390.
3-D-Glucosyl-1,2-diacylglycerol <=> Diglucosyldiacylglycerol. 3-D-Glucosyl-1,2-diacylglycerol + UDP-glucose <=> Diglucosyldiacylglycerol + UDP (R04377, EC 2.4.1.315). Catalysed by processive 1,2-diacylglycerol beta-glucosyltransferase: KET34_06950, KET34_09390.
Diglucosyldiacylglycerol <=> Glycerophosphoglycoglycerolipid. Phosphatidylglycerol + Diglucosyldiacylglycerol <=> 1,2-Diacyl-sn-glycerol + Glycerophosphoglycoglycerolipid (R05081, EC 2.7.8.20). Catalysed by lipoteichoic acid synthase: KET34_11350.
alpha-Kojibiosyldiacylglycerol <=> Glycerophosphoglycoglycerolipid. Phosphatidylglycerol + alpha-Kojibiosyldiacylglycerol <=> 1,2-Diacyl-sn-glycerol + Glycerophosphoglycoglycerolipid (R10849, EC 2.7.8.20). Catalysed by lipoteichoic acid synthase: KET34_11350.
N-Acetyl-D-glucosamine 6-phosphate <=> D-Glucosamine 6-phosphate. N-Acetyl-D-glucosamine 6-phosphate + H2O <=> D-Glucosamine 6-phosphate + Acetate (R02059, EC 3.5.1.25). Catalysed by N-acetylglucosamine-6-phosphate deacetylase: KET34_25610, nagA (KET34_28030).
N-Acetyl-D-glucosamine 6-phosphate <=> N-Acetyl-D-mannosamine 6-phosphate (R02087, EC 5.1.3.9). Catalysed by N-acylglucosamine-6-phosphate 2-epimerase: KET34_16225, KET34_25080.
N-Acetyl-D-glucosamine 6-phosphate <=> N-Acetylmuramic acid 6-phosphate. (R)-Lactate + N-Acetyl-D-glucosamine 6-phosphate <=> N-Acetylmuramic acid 6-phosphate + H2O (R08555, EC 4.2.1.126). Catalysed by N-acetylmuramic acid 6-phosphate etherase: murQ (KET34_01815).
3-(Methylthio)propanoate <=> 1,2-Dihydroxy-5-(methylthio)pent-1-en-3-one. 1,2-Dihydroxy-5-(methylthio)pent-1-en-3-one + Oxygen <=> 3-(Methylthio)propanoate + Formate + CO (R07363, EC 1.13.11.53). Catalysed by 1,2-dihydroxy-3-keto-5-methylthiopentene dioxygenase: KET34_21085.
Lactosylceramide <=> Globotriaosylceramide. H2O + Globotriaosylceramide <=> D-Galactose + Lactosylceramide (R05961, EC 3.2.1.22). Catalysed by alpha-galactosidase: KET34_01265, melA; alpha-galactosidase: KET34_04295, KET34_07400, KET34_11795, KET34_11815.
Pectate <=> 4-(4-Deoxy-alpha-D-gluc-4-enuronosyl)-D-galacturonate. Pectate <=> 4-(4-Deoxy-alpha-D-gluc-4-enuronosyl)-D-galacturonate + Pectate (R02361, EC 4.2.2.2). Catalysed by pectate lyase: KET34_32790; pectate lyase C: KET34_04735.
5-Dehydro-4-deoxy-D-glucuronate <=> (4S)-4,6-Dihydroxy-2,5-dioxohexanoate (R04383, EC 5.3.1.17). Catalysed by 4-deoxy-L-threo-5-hexosulose-uronate ketol-isomerase: kduI (KET34_29715).
CDP-diacylglycerol <=> Phosphatidylglycerophosphate. CDP-diacylglycerol + sn-Glycerol 3-phosphate <=> CMP + Phosphatidylglycerophosphate (R01801, EC 2.7.8.5). Catalysed by CDP-diacylglycerol---glycerol-3-phosphate 3-phosphatidyltransferase: pgsA (KET34_09015), pgsA (KET34_12980).
Phosphatidylglycerophosphate <=> Phosphatidylglycerol. Phosphatidylglycerophosphate + H2O <=> Phosphatidylglycerol + Orthophosphate (R02029, EC 3.1.3.27). Catalysed by phosphatidylglycerophosphatase B: KET34_26955.
Cardiolipin <=> Phosphatidylglycerol. 2 Phosphatidylglycerol <=> Cardiolipin + Glycerol (R07390, EC 2.7.8.-). Catalysed by cardiolipin synthase A/B: cls (KET34_07105), cls (KET34_31085).
D-Glucose 6-phosphate <=> D-Glucose. ATP + D-Glucose <=> ADP + D-Glucose 6-phosphate (R00299, EC 2.7.1.2). Catalysed by glucokinase: KET34_00860, KET34_18930, KET34_25070.
D-Glucose 6-phosphate <=> D-Fructose 6-phosphate (R00771, EC 5.3.1.9). Catalysed by glucose-6-phosphate isomerase: KET34_07695.
Lactosylceramide <=> Glucosylceramide. Lactosylceramide + H2O <=> Glucosylceramide + D-Galactose (R03355, EC 3.2.1.23). Catalysed by beta-galactosidase: KET34_05095, KET34_12330.
Glutathione <=> Cys-Gly. Glutathione + H2O <=> Cys-Gly + L-Glutamate (R00494, EC 3.4.19.13). Catalysed by gamma-glutamyltranspeptidase / glutathione hydrolase: KET34_02695, ggt (KET34_16930).
Glutathione <=> (5-L-Glutamyl)-L-amino acid. Glutathione + L-Amino acid <=> Cys-Gly + (5-L-Glutamyl)-L-amino acid (R01262, EC 2.3.2.2). Catalysed by gamma-glutamyltranspeptidase / glutathione hydrolase: KET34_02695, ggt.
R-S-Glutathione <=> R-S-Cysteinylglycine. R-S-Glutathione + H2O <=> R-S-Cysteinylglycine + L-Glutamate (R03916, EC 2.3.2.2). Catalysed by gamma-glutamyltranspeptidase / glutathione hydrolase: KET34_02695, ggt.
Glutathione disulfide <=> Glutathione. 2 Glutathione + NADP+ <=> Glutathione disulfide + NADPH + H+ (R00115, EC 1.8.1.7). Catalysed by glutathione reductase (NADPH): KET34_14745.
Glutathione disulfide <=> Glutathione. Hydrogen peroxide + 2 Glutathione <=> Glutathione disulfide + 2 H2O (R00274, EC 1.11.1.9). Catalysed by glutathione peroxidase: KET34_07555, KET34_13690, KET34_13935, KET34_31790.
L-Fucose <=> L-Fuculose (R03163, EC 5.3.1.25, 5.3.1.3). Catalysed by L-fucose/D-arabinose isomerase: KET34_17040.
L-Fuculose 1-phosphate <=> Glycerone phosphate. L-Fuculose 1-phosphate <=> Glycerone phosphate + (S)-Lactaldehyde (R02262, EC 4.1.2.17). Catalysed by L-fuculose-phosphate aldolase: KET34_17050.
L-Fucono-1,5-lactone <=> L-Fuconate. L-Fucono-1,5-lactone + H2O <=> L-Fuconate (R10689, EC 3.1.1.120). Catalysed by L-fucono-1,5-lactonase: KET34_14945.
Nitroalkane <=> Nitrite. Ethylnitronate + Oxygen + Reduced FMN <=> Acetaldehyde + Nitrite + FMN + H2O (R00025, EC 1.13.12.16). Catalysed by nitronate monooxygenase: KET34_20220.
4-Hydroxy-2-oxoglutarate <=> Glyoxylate. 4-Hydroxy-2-oxoglutarate <=> Pyruvate + Glyoxylate (R00470, EC 4.1.3.42). Catalysed by 2-dehydro-3-deoxyphosphogluconate aldolase / (4S)-4-hydroxy-2-oxoglutarate aldolase: KET34_27260, KET34_29490.
L-Asparagine <=> L-Aspartate. L-Asparagine + H2O <=> L-Aspartate + Ammonia (R00485, EC 3.5.1.1). Catalysed by L-asparaginase: KET34_11365.
L-Asparagine <=> L-Aspartate. ATP + L-Aspartate + L-Glutamine + H2O <=> AMP + Diphosphate + L-Asparagine + L-Glutamate (R00578, EC 6.3.5.4). Catalysed by asparagine synthase (glutamine-hydrolysing): KET34_10180, asnB (KET34_27885).
ITP <=> IMP. ITP + H2O <=> IMP + Diphosphate (R00720, EC 3.6.1.66). Catalysed by XTP/dITP diphosphohydrolase: KET34_27915.
ITP <=> IDP. ATP + IDP <=> ADP + ITP (R00722, EC 2.7.4.6). Catalysed by nucleoside-diphosphate kinase: ndk.
Ethanol <=> Acetaldehyde. Ethanol + NADP+ <=> Acetaldehyde + NADPH + H+ (R00746, EC 1.1.1.2). Catalysed by alcohol dehydrogenase (NADP+): KET34_20530.
Ethanol <=> Acetaldehyde. Ethanol + NAD+ <=> Acetaldehyde + NADH + H+ (R00754, EC 1.1.1.1). Catalysed by S-(hydroxymethyl)glutathione dehydrogenase / alcohol dehydrogenase: KET34_18525; acetaldehyde dehydrogenase / alcohol dehydrogenase: adhE.
D-Sorbitol <=> D-Fructose. D-Sorbitol + NAD+ <=> D-Fructose + NADH + H+ (R00875, EC 1.1.1.14). Catalysed by L-iditol 2-dehydrogenase: KET34_17235.
D-Ribose <=> D-Ribose 5-phosphate. ATP + D-Ribose <=> ADP + D-Ribose 5-phosphate (R01051, EC 2.7.1.15). Catalysed by ribokinase: rbsK (KET34_00505), rbsK (KET34_20465).
